Dioxin degradation in Pseudomonas putida (strain DOT-T1E)
Subsystem of Path2Models BMID000000142570, a genome-scale metabolic model of Pseudomonas putida (strain DOT-T1E). It holds 9 reactions and 13 genes.
The model assigns no subsystems; reactions are grouped by the KEGG pathway of their KEGG reaction, so a group may be only a fragment of its pathway. Arrows are two-way because the pipeline did not curate directions.

- H(+) + NADH(2-) + acetyl-CoA(4-) ⇌ CoA + acetaldehyde + NAD(+) in the intracellular. acetaldehyde:NAD+ oxidoreductase (CoA-acetylating) (EC 1.2.1.10), encoded by T1E_4257 or T1E_4273.
- pyruvate + acetaldehyde ⇌ 4-hydroxy-2-oxopentanoate in the intracellular. 4-hydroxy-2-oxopentanoate pyruvate-lyase (acetaldehyde-forming) (EC 4.1.3.39), encoded by T1E_4258 or T1E_4274.
- H2O + 2-Hydroxy-2,4-pentadienoate ⇌ 4-hydroxy-2-oxopentanoate in the intracellular. R02601 (EC 4.2.1.-, 4.2.1.80), encoded by T1E_4256.
- H(+) + NADH(2-) + biphenyl + dioxygen ⇌ (1S,2R)-3-phenylcyclohexa-3,5-diene-1,2-diol + NAD(+) in the intracellular. biphenyl,NADH2:oxygen oxidoreductase (2,3-hydroxylating) (EC 1.14.12.18), encoded by T1E_4247 or T1E_4252 or T1E_4268 or T1E_4269.
- H(+) + biphenyl + dioxygen + NADPH ⇌ (1S,2R)-3-phenylcyclohexa-3,5-diene-1,2-diol + NADP(+) in the intracellular. biphenyl,NADH:oxygen oxidoreductase (2,3-hydroxylating) (EC 1.14.12.18), encoded by T1E_4247 or T1E_4252 or T1E_4268 or T1E_4269.
- H(+) + dioxygen + NADPH + 4-chlorobiphenyl ⇌ NADP(+) + (1S,2R)-3-(4-chlorophenyl)cyclohexa-3,5-diene-1,2-diol in the intracellular. R05262 (EC 1.14.12.18), encoded by T1E_4247 or T1E_4252 or T1E_4268 or T1E_4269.
- H(+) + NADH(2-) + dioxygen + 4-chlorobiphenyl ⇌ (1S,2R)-3-(4-chlorophenyl)cyclohexa-3,5-diene-1,2-diol + NAD(+) in the intracellular. biphenyl,NADH:oxygen oxidoreductase (2,3-hydroxylating) (EC 1.14.12.18), encoded by T1E_4247 or T1E_4252 or T1E_4268 or T1E_4269.
- (3E)-2-oxohex-3-enedioate ⇌ (3E)-2-oxohex-3-enedioate in the intracellular. R03966 (EC 5.3.2.-, 5.3.2.6), encoded by T1E_3218 or T1E_3411 or T1E_5491.
- H(+) + (3E)-2-oxohex-3-enedioate ⇌ CO(2) + 2-Hydroxy-2,4-pentadienoate in the intracellular. 4-Oxalocrotonate carboxy-lyase (EC 4.1.1.77), encoded by T1E_4272.